A KEGG organism pathway
Organism: Mameliella alba (Prokaryotes > Bacteria > Alphaproteobacteria > Mameliella) (part 2 of 3)
The steps and any description are KEGG's general ones. This genome's genes are matched to them by orthology.

## Reaction sequence 18 (genes listed for only part of it)
Step 2: Nitrite <=> Nitric oxide. Nitric oxide + H2O + Ferricytochrome c <=> Nitrite + Ferrocytochrome c + H+ (R00783, EC 1.7.2.1). Catalysed by nitrite reductase (NO-forming): nirK (KU6B_34590). Alternatively: Nitric oxide + H2O + Oxidized azurin <=> Nitrite + Reduced azurin + H+ (R00785, EC 1.7.2.1). Catalysed by nitrite reductase (NO-forming): nirK.
Step 3: Nitric oxide <=> Nitrous oxide. 2 Nitric oxide + 2 Ferrocytochrome c + 2 H+ <=> Nitrous oxide + 2 Ferricytochrome c + H2O (R00294, EC 1.7.2.5). Catalysed by nitric oxide reductase subunit C: norC (KU6B_34690); nitric oxide reductase subunit B: norB (KU6B_34680).
Step 4: Nitrous oxide <=> Nitrogen. Reaction R02804. No gene is listed for this step.

## Reaction sequence 19 (genes listed for only part of it)
Step 1: Sulfate <=> Adenylyl sulfate. ATP + Sulfate <=> Diphosphate + Adenylyl sulfate (R00529, EC 2.7.7.4). Catalysed by sulfate adenylyltransferase: sopT (KU6B_50780).
Step 2: Adenylyl sulfate <=> 3'-Phosphoadenylyl sulfate. Reaction R00509. No gene is listed for this step.
Step 3: 3'-Phosphoadenylyl sulfate <=> Sulfite. Thioredoxin + 3'-Phosphoadenylyl sulfate <=> Thioredoxin disulfide + Sulfite + Adenosine 3',5'-bisphosphate (R02021, EC 1.8.4.8). Catalysed by phosphoadenosine phosphosulfate reductase: cysH (KU6B_24300).
Step 4: Sulfite <=> Hydrogen sulfide. Hydrogen sulfide + 3 NADP+ + 3 H2O <=> Sulfite + 3 NADPH + 3 H+ (R00858, EC 1.8.1.2). Catalysed by sulfite reductase (NADPH) flavoprotein alpha-component: KU6B_59290; sulfite reductase (NADPH) hemoprotein beta-component: KU6B_24310.

## Reaction sequence 20 (genes listed for only part of it)
Step 1: 3,4-Dihydroxyphenylacetate <=> 2-Hydroxy-5-carboxymethylmuconate semialdehyde. 3,4-Dihydroxyphenylacetate + Oxygen <=> 2-Hydroxy-5-carboxymethylmuconate semialdehyde (R03303, EC 1.13.11.15). Catalysed by 3,4-dihydroxyphenylacetate 2,3-dioxygenase: hpaD (KU6B_37660).
Step 2: 2-Hydroxy-5-carboxymethylmuconate semialdehyde <=> 5-Carboxymethyl-2-hydroxymuconate. 2-Hydroxy-5-carboxymethylmuconate semialdehyde + NAD+ + H2O <=> 5-Carboxymethyl-2-hydroxymuconate + NADH + H+ (R04418, EC 1.2.1.60). Catalysed by 5-carboxymethyl-2-hydroxymuconic-semialdehyde dehydrogenase: hpaE (KU6B_37670).
Step 3: 5-Carboxymethyl-2-hydroxymuconate <=> 5-Carboxy-2-oxohept-3-enedioate (R04379, EC 5.3.3.10). Catalysed by 5-carboxymethyl-2-hydroxymuconate isomerase: KU6B_37680.
Step 4: 5-Carboxy-2-oxohept-3-enedioate <=> 2-Hydroxyhepta-2,4-dienedioate. Reaction R04380. No gene is listed for this step.
Step 5: 2-Hydroxyhepta-2,4-dienedioate <=> 2-Oxohept-3-enedioate. Reaction R04134. No gene is listed for this step.

## Reaction sequence 21 (genes listed for only part of it)
Step 1: Catechol <=> cis,cis-Muconate. Catechol + Oxygen <=> cis,cis-Muconate (R00817, EC 1.13.11.1). Catalysed by catechol 1,2-dioxygenase: KU6B_25180.
Step 2: cis,cis-Muconate <=> (S)-5-Oxo-2,5-dihydrofuran-2-acetate (R06989, EC 5.5.1.1). Catalysed by muconate cycloisomerase: catB (KU6B_25190).
Step 3: (S)-5-Oxo-2,5-dihydrofuran-2-acetate <=> 2-Oxo-2,3-dihydrofuran-5-acetate. Reaction R06990. No gene is listed for this step.
Step 4: 2-Oxo-2,3-dihydrofuran-5-acetate <=> 3-Oxoadipate. 2-Oxo-2,3-dihydrofuran-5-acetate + H2O <=> 3-Oxoadipate (R02991, EC 3.1.1.24). Catalysed by 3-oxoadipate enol-lactonase: pcaD (KU6B_13550), KU6B_44850.

## Reaction sequence 22 (genes listed for only part of it)
Step 1: Ectoine <=> N(alpha)-Acetyl-L-2,4-diaminobutyrate. Ectoine + H2O <=> N(alpha)-Acetyl-L-2,4-diaminobutyrate (R09800, EC 3.5.4.44). Catalysed by ectoine hydrolase: KU6B_39230.
Step 2: N(alpha)-Acetyl-L-2,4-diaminobutyrate <=> L-2,4-Diaminobutanoate. Reaction R09801. No gene is listed for this step.
Step 3: L-2,4-Diaminobutanoate <=> L-Aspartate 4-semialdehyde. Reaction R06977 (ectB, KU6B_39180), as in step 3 of reaction sequence 2.
Step 4: L-Aspartate 4-semialdehyde <=> L-Aspartate. L-Aspartate 4-semialdehyde + NAD+ + H2O <=> L-Aspartate + NADH + H+ (R09805, EC 1.2.1.-). Catalysed by aspartate-semialdehyde dehydrogenase: KU6B_39190.

## Reaction sequence 23 (genes listed for only part of it)
Step 1: S,S-Dimethyl-beta-propiothetin <=> 3-(Methylthio)propanoate. Reaction R10333. No gene is listed for this step.
Step 2: 3-(Methylthio)propanoate <=> 3-(Methylthio)propanoyl-CoA. ATP + 3-(Methylthio)propanoate + CoA <=> AMP + Diphosphate + 3-(Methylthio)propanoyl-CoA (R10820, EC 6.2.1.44). Catalysed by 3-(methylthio)propionyl---CoA ligase: KU6B_41590, KU6B_44510.
Step 3: 3-(Methylthio)propanoyl-CoA <=> 3-(Methylthio)acryloyl-CoA. 3-(Methylthio)propanoyl-CoA + Acceptor <=> 3-(Methylthio)acryloyl-CoA + Reduced acceptor (R11130, EC 1.3.99.41). Catalysed by 3-(methylsulfanyl)propanoyl-CoA dehydrogenase: KU6B_12770, KU6B_45870, KU6B_45880.
Step 4: 3-(Methylthio)acryloyl-CoA <=> Methanethiol + Acetaldehyde. 3-(Methylthio)acryloyl-CoA + 2 H2O <=> Acetaldehyde + Methanethiol + CoA + CO2 (R10936, EC 4.2.1.155). Catalysed by (methylthio)acryloyl-CoA hydratase: fad (KU6B_17010).

## Further reactions
5-Oxopentanoate <=> Glutarate. 5-Oxopentanoate + NAD+ + H2O <=> Glutarate + NADH + H+ (R02401, EC 1.2.1.20). Catalysed by succinate-semialdehyde dehydrogenase / glutarate-semialdehyde dehydrogenase: KU6B_25260, gabD4 (KU6B_52810), KU6B_60020.
Glutaryl-CoA <=> Crotonoyl-CoA. Glutaryl-CoA + Electron-transferring flavoprotein <=> Crotonoyl-CoA + Reduced electron-transferring flavoprotein + CO2 (R02488, EC 1.3.8.6). Catalysed by glutaryl-CoA dehydrogenase: KU6B_27340.
L-Pipecolate <=> (S)-2,3,4,5-Tetrahydropyridine-2-carboxylate. (S)-2,3,4,5-Tetrahydropyridine-2-carboxylate <=> L-Pipecolate (R08414). Catalysed by L-pipecolate oxidase: ordL (KU6B_55740).
L-2-Aminoadipate 6-semialdehyde <=> L-2-Aminoadipate (R13037). Catalysed by L-aminoadipate-semialdehyde dehydrogenase: KU6B_55720.
2-Oxoadipate <=> (R)-2-Hydroxyglutarate. 2-Oxoadipate + Oxygen <=> (R)-2-Hydroxyglutarate + CO2 (R13011, EC 1.13.11.93). Catalysed by 2-oxoadipate dioxygenase/decarboxylase: KU6B_55750.
trans-Cinnamate <=> cis-3-(3-Carboxyethenyl)-3,5-cyclohexadiene-1,2-diol. trans-Cinnamate + Oxygen + NADH + H+ <=> cis-3-(3-Carboxyethenyl)-3,5-cyclohexadiene-1,2-diol + NAD+ (R06783, EC 1.14.12.19). Catalysed by 3-phenylpropionate/trans-cinnamate dioxygenase ferredoxin reductase component: KU6B_05030, KU6B_07900, KU6B_55430; 3-phenylpropionate/trans-cinnamate dioxygenase ferredoxin component: KU6B_14660.
trans-3-Hydroxycinnamate <=> trans-2,3-Dihydroxycinnamate. trans-3-Hydroxycinnamate + Oxygen + NADH + H+ <=> trans-2,3-Dihydroxycinnamate + H2O + NAD+ (R06787, EC 1.14.13.127). Catalysed by 3-(3-hydroxy-phenyl)propionate hydroxylase: KU6B_04760, KU6B_12160.
Acetate <=> Acetyl-CoA. ATP + Acetate + CoA <=> AMP + Diphosphate + Acetyl-CoA (R00235, EC 6.2.1.1). Catalysed by acetyl-CoA synthetase: acsA_1 (KU6B_10980), acsA_2 (KU6B_14010), KU6B_23420, KU6B_33370.
Formate + Tetrahydrofolate <=> 10-Formyltetrahydrofolate. Tetrahydrofolate + Formate + ATP <=> ADP + Orthophosphate + 10-Formyltetrahydrofolate (R00943, EC 6.3.4.3). Catalysed by formate--tetrahydrofolate ligase: fhs_1 (KU6B_09190), fhs_2 (KU6B_40160).
10-Formyltetrahydrofolate <=> 5,10-Methenyltetrahydrofolate. 5,10-Methenyltetrahydrofolate + H2O <=> 10-Formyltetrahydrofolate + H+ (R01655, EC 3.5.4.9). Catalysed by methylenetetrahydrofolate dehydrogenase (NADP+) / methenyltetrahydrofolate cyclohydrolase: folD_1 (KU6B_09220), KU6B_40130, folD_2 (KU6B_40150).
5,10-Methenyltetrahydrofolate <=> 5,10-Methylenetetrahydrofolate. 5,10-Methylenetetrahydrofolate + NADP+ <=> 5,10-Methenyltetrahydrofolate + NADPH (R01220, EC 1.5.1.5). Catalysed by methylenetetrahydrofolate dehydrogenase (NADP+) / methenyltetrahydrofolate cyclohydrolase: folD_1, KU6B_40130, folD_2.
5,10-Methylenetetrahydrofolate <=> 5-Methyltetrahydrofolate. 5-Methyltetrahydrofolate + NAD+ <=> 5,10-Methylenetetrahydrofolate + NADH + H+ (R07168, EC 1.5.1.54). Catalysed by methylenetetrahydrofolate reductase (NADH): metF (KU6B_17400), KU6B_25990, KU6B_49010.
(2R)-3-Sulfolactate <=> 3-Sulfopyruvate. (2R)-3-Sulfolactate + NAD+ <=> 3-Sulfopyruvate + NADH + H+ (R07136, EC 1.1.1.37). Catalysed by malate dehydrogenase: mdh.
D-Galactonate <=> 2-Dehydro-3-deoxy-D-galactonate. D-Galactonate <=> 2-Dehydro-3-deoxy-D-galactonate + H2O (R03033, EC 4.2.1.6). Catalysed by galactonate dehydratase: KU6B_44900, KU6B_46390, KU6B_55380.
Trimethylamine <=> 2-(Methylthio)ethanesulfonate. Trimethylamine + Coenzyme M <=> 2-(Methylthio)ethanesulfonate + Dimethylamine (R09124, EC 2.1.1.250). Catalysed by trimethylamine---corrinoid protein Co-methyltransferase: KU6B_16160, KU6B_24830, mttB (KU6B_31100), KU6B_39710, KU6B_40230, KU6B_44040.
D-Altronate <=> 2-Dehydro-3-deoxy-D-gluconate. D-Altronate <=> 2-Dehydro-3-deoxy-D-gluconate + H2O (R01540, EC 4.2.1.7). Catalysed by altronate dehydratase large subunit: KU6B_46800.
2-Dehydro-3-deoxy-D-gluconate <=> 2-Dehydro-3-deoxy-6-phospho-D-gluconate. ATP + 2-Dehydro-3-deoxy-D-gluconate <=> ADP + 2-Dehydro-3-deoxy-6-phospho-D-gluconate (R01541, EC 2.7.1.45). Catalysed by 2-dehydro-3-deoxygluconokinase: kdgK (KU6B_17110).
S,S-Dimethyl-beta-propiothetin <=> Dimethyl sulfide + Acrylic acid (R02574, EC 4.4.1.3). Catalysed by dimethylpropiothetin dethiomethylase: KU6B_50010.
3-Oxopropanoate <=> Acetyl-CoA. 3-Oxopropanoate + CoA + NAD+ <=> Acetyl-CoA + CO2 + NADH + H+ (R00705, EC 1.2.1.18, 1.2.1.27). Catalysed by malonate-semialdehyde dehydrogenase (acetylating) / methylmalonate-semialdehyde dehydrogenase: KU6B_29790.
3-Oxopropanoate <=> Acetyl-CoA. 3-Oxopropanoate + CoA + NADP+ <=> Acetyl-CoA + CO2 + NADPH + H+ (R00706, EC 1.2.1.18). Catalysed by malonate-semialdehyde dehydrogenase (acetylating) / methylmalonate-semialdehyde dehydrogenase: KU6B_29790.
D-Fructose 6-phosphate <=> D-Fructose 1,6-bisphosphate. ATP + D-Fructose 6-phosphate <=> ADP + D-Fructose 1,6-bisphosphate (R00756, EC 2.7.1.11). Catalysed by 6-phosphofructokinase 2: pfkB (KU6B_00330).
Oxaloacetate <=> Phosphoenolpyruvate. ATP + Oxaloacetate <=> ADP + Phosphoenolpyruvate + CO2 (R00341, EC 4.1.1.49). Catalysed by phosphoenolpyruvate carboxykinase (ATP): pckA (KU6B_02980).
Phthalate <=> cis-4,5-Dihydroxycyclohexa-1(6),2-diene-1,2-dicarboxylate. Phthalate + Oxygen + NADH + H+ <=> cis-4,5-Dihydroxycyclohexa-1(6),2-diene-1,2-dicarboxylate + NAD+ (R03630, EC 1.14.12.7). Catalysed by phthalate 4,5-dioxygenase: KU6B_35110.
Nitrate <=> Nitrite. Nitrate + Hydroquinone <=> Nitrite + Quinone + H2O (R09497, EC 1.7.5.1). Catalysed by nitrate reductase / nitrite oxidoreductase, alpha subunit: KU6B_34520, KU6B_34530; nitrate reductase / nitrite oxidoreductase, beta subunit: narH; nitrate reductase gamma subunit: KU6B_34490.
Methanol <=> Formaldehyde. Methanol + 2 Ferricytochrome cL <=> Formaldehyde + 2 Ferrocytochrome cL + 2 H+ (R01146, EC 1.1.2.10). Catalysed by lanthanide-dependent methanol dehydrogenase: KU6B_56410.
Thiosulfate <=> Sulfate. Thiosulfate + 5 H2O + 8 Ferricytochrome c <=> 2 Sulfate + 8 Ferrocytochrome c + 10 H+ (R10151). Catalysed by L-cysteine S-thiosulfotransferase: soxA_1 (KU6B_10790); L-cysteine S-thiosulfotransferase: KU6B_10760; S-sulfosulfanyl-L-cysteine sulfohydrolase: soxB_1 (KU6B_10800); sulfane dehydrogenase subunit SoxC: soxC (KU6B_10810); sulfur-oxidizing protein SoxY: KU6B_56480; sulfur-oxidizing protein SoxZ: soxZ (KU6B_10780); S-disulfanyl-L-cysteine oxidoreductase SoxD: KU6B_10820.
Hydrogen sulfide <=> Sulfur. Hydrogen sulfide + 2 Ferricytochrome c <=> Sulfur + 2 Ferrocytochrome c + 2 H+ (R09499, EC 1.8.2.3). Catalysed by sulfide dehydrogenase [flavocytochrome c] flavoprotein chain: fccB-2 (KU6B_10840).
(Z)-But-2-ene-1,2,3-tricarboxylate <=> (2S,3R)-3-Hydroxybutane-1,2,3-tricarboxylate. (2S,3R)-3-Hydroxybutane-1,2,3-tricarboxylate <=> (Z)-But-2-ene-1,2,3-tricarboxylate + H2O (R04425, EC 4.2.1.99). Catalysed by aconitate hydratase A / 2-methylisocitrate dehydratase: KU6B_20160.
Acetaldehyde <=> Acetate. Acetaldehyde + NAD+ + H2O <=> Acetate + NADH + H+ (R00710, EC 1.2.1.3). Catalysed by aldehyde dehydrogenase (NAD+): KU6B_07590, KU6B_07600, KU6B_42700.
Glycolate <=> Glyoxylate. Glycolate + NADP+ <=> Glyoxylate + NADPH + H+ (R00465, EC 1.1.1.79). Catalysed by glyoxylate/hydroxypyruvate reductase: KU6B_41520.
Glycolate <=> Glyoxylate. Glycolate + Oxygen <=> Glyoxylate + Hydrogen peroxide (R00475, EC 1.1.3.15). Catalysed by glycolate dehydrogenase FAD-linked subunit: glcD (KU6B_52670); glycolate dehydrogenase FAD-binding subunit: KU6B_52680; glycolate dehydrogenase iron-sulfur subunit: glcF (KU6B_52700).
Glycolate <=> Glyoxylate. Glycolate + Acceptor <=> Glyoxylate + Reduced acceptor (R00476, EC 1.1.99.14). Catalysed by glycolate dehydrogenase FAD-linked subunit: glcD; glycolate dehydrogenase FAD-binding subunit: KU6B_52680; glycolate dehydrogenase iron-sulfur subunit: glcF.
Glycolate <=> Glyoxylate. Glycolate + NAD+ <=> Glyoxylate + NADH + H+ (R00717, EC 1.1.1.26). Catalysed by glyoxylate reductase: KU6B_53280.
Fumarate + Acetoacetate <=> 4-Fumarylacetoacetate. Acetoacetate + Fumarate <=> 4-Fumarylacetoacetate + H2O (R01364, EC 3.7.1.2). Catalysed by fumarylacetoacetase: KU6B_12190.
(S)-Malate <=> Glyoxylate. (S)-Malate + CoA <=> Acetyl-CoA + H2O + Glyoxylate (R00472, EC 2.3.3.9). Catalysed by malate synthase: glcB (KU6B_32640).
Pyruvate <=> Phosphoenolpyruvate. ATP + Pyruvate <=> ADP + Phosphoenolpyruvate (R00200, EC 2.7.1.40). Catalysed by pyruvate kinase: pykA (KU6B_08660).
Pyruvate <=> Acetyl-CoA. Pyruvate + CoA + NAD+ <=> Acetyl-CoA + CO2 + NADH + H+ (R00209, EC 1.2.1.104). Catalysed by pyruvate dehydrogenase E1 component subunit alpha: pdhAa (KU6B_23070); pyruvate dehydrogenase E1 component subunit beta: KU6B_23050, KU6B_56770; pyruvate dehydrogenase E1 component: KU6B_02390, KU6B_02400, KU6B_55410; dihydrolipoyl dehydrogenase: lpdA (KU6B_02420), KU6B_20750, KU6B_42000; pyruvate dehydrogenase E2 component (dihydrolipoyllysine-residue acetyltransferase): pdhB_1 (KU6B_02410), pdhB_2 (KU6B_23030), pdhB_3 (KU6B_55400).
Pyruvate + Succinate semialdehyde <=> 2,4-Dihydroxyhept-2-enedioate. Succinate semialdehyde + Pyruvate <=> 2,4-Dihydroxyhept-2-enedioate (R01647, EC 4.1.2.52). Catalysed by 4-hydroxy-2-oxoheptanedioate aldolase: hpaI1 (KU6B_00200), KU6B_35120.
Succinate semialdehyde <=> Succinate. Succinate semialdehyde + NAD+ + H2O <=> Succinate + NADH + H+ (R00713, EC 1.2.1.16). Catalysed by succinate-semialdehyde dehydrogenase / glutarate-semialdehyde dehydrogenase: KU6B_25260, gabD4, KU6B_60020.
Succinate semialdehyde <=> Succinate. Succinate semialdehyde + NADP+ + H2O <=> Succinate + NADPH + H+ (R00714, EC 1.2.1.16, 1.2.1.79). Catalysed by succinate-semialdehyde dehydrogenase / glutarate-semialdehyde dehydrogenase: KU6B_25260, gabD4, KU6B_60020.
(S)-3-Hydroxybutanoyl-CoA <=> Acetoacetyl-CoA. (S)-3-Hydroxybutanoyl-CoA + NADP+ <=> Acetoacetyl-CoA + NADPH + H+ (R01976, EC 1.1.1.157). Catalysed by 3-hydroxybutyryl-CoA dehydrogenase: hbdA, KU6B_19060, KU6B_19070, KU6B_19080, KU6B_19090.
4-Methylcatechol <=> 3-Methyl-cis,cis-hexadienedioate. 4-Methylcatechol + Oxygen <=> 3-Methyl-cis,cis-hexadienedioate (R05299, EC 1.13.11.1). Catalysed by catechol 1,2-dioxygenase: KU6B_25180.
3-Methyl-cis,cis-hexadienedioate <=> 3-Methylmuconolactone (R09229, EC 5.5.1.1). Catalysed by muconate cycloisomerase: catB.
Oxaloacetate + Glycine <=> Glyoxylate + L-Aspartate. Glycine + Oxaloacetate <=> Glyoxylate + L-Aspartate (R00373, EC 2.6.1.35). Catalysed by glycine---oxaloacetate transaminase: KU6B_33610.
Adipyl-CoA <=> 5-Carboxy-2-pentenoyl-CoA. Adipyl-CoA + FAD <=> 5-Carboxy-2-pentenoyl-CoA + FADH2 (R06943, EC 1.3.99.-). Catalysed by acyl-CoA dehydrogenase: KU6B_60040.
L-Glutamate <=> L-Glutamine. 2 L-Glutamate + NADP+ <=> L-Glutamine + 2-Oxoglutarate + NADPH + H+ (R00114, EC 1.4.1.13). Catalysed by glutamate synthase (NADPH) large chain: gltB; glutamate synthase (NADPH) small chain: gltD.
L-Glutamate <=> 2-Oxoglutarate. L-Glutamate + NAD+ + H2O <=> 2-Oxoglutarate + Ammonia + NADH + H+ (R00243, EC 1.4.1.3). Catalysed by glutamate dehydrogenase (NAD(P)+): KU6B_10450.
2-Oxoglutarate <=> Succinyl-CoA. 2-Oxoglutarate + CoA + NAD+ <=> Succinyl-CoA + CO2 + NADH + H+ (R08549, EC 1.2.1.105). Catalysed by 2-oxoglutarate dehydrogenase E1 component: sucA (KU6B_41950); dihydrolipoyl dehydrogenase: lpdA, KU6B_20750, KU6B_42000; 2-oxoglutarate dehydrogenase E2 component (dihydrolipoamide succinyltransferase): sucB (KU6B_41960).
L-Glutamate <=> L-Glutamyl-tRNA(Glu). tRNA(Glu) + L-Glutamate + ATP <=> L-Glutamyl-tRNA(Glu) + Diphosphate + AMP (R05578, EC 6.1.1.17). Catalysed by glutamyl-tRNA synthetase: gltX2 (KU6B_00340), gltX1 (KU6B_31380).
5-Aminolevulinate <=> Porphobilinogen. 2 5-Aminolevulinate <=> Porphobilinogen + 2 H2O (R00036, EC 4.2.1.24). Catalysed by porphobilinogen synthase: hemB (KU6B_25870).
Porphobilinogen <=> Hydroxymethylbilane. 4 Porphobilinogen + H2O <=> Hydroxymethylbilane + 4 Ammonia (R00084, EC 2.5.1.61). Catalysed by hydroxymethylbilane synthase: hemC (KU6B_50040).
Hydroxymethylbilane <=> Uroporphyrinogen III. Hydroxymethylbilane <=> Uroporphyrinogen III + H2O (R03165, EC 4.2.1.75). Catalysed by uroporphyrinogen-III synthase: KU6B_53940.
Uroporphyrinogen III <=> Precorrin 2. 2 S-Adenosyl-L-methionine + Uroporphyrinogen III <=> 2 S-Adenosyl-L-homocysteine + Precorrin 2 (R03194, EC 2.1.1.107). Catalysed by uroporphyrin-III C-methyltransferase / precorrin-2 dehydrogenase / sirohydrochlorin ferrochelatase: KU6B_04740, KU6B_24330; uroporphyrin-III C-methyltransferase: cobA (KU6B_33010).
Precorrin 2 <=> Sirohydrochlorin. Precorrin 2 + NAD+ <=> Sirohydrochlorin + NADH + H+ (R03947, EC 1.3.1.76). Catalysed by uroporphyrin-III C-methyltransferase / precorrin-2 dehydrogenase / sirohydrochlorin ferrochelatase: KU6B_04740, KU6B_24330.
3-Phospho-D-glycerate <=> 3-Phosphonooxypyruvate. 3-Phospho-D-glycerate + NAD+ <=> 3-Phosphonooxypyruvate + NADH + H+ (R01513, EC 1.1.1.95). Catalysed by D-3-phosphoglycerate dehydrogenase / 2-oxoglutarate reductase: KU6B_51350, KU6B_53750, KU6B_53760.
D-Ribose 5-phosphate <=> 5-Phospho-alpha-D-ribose 1-diphosphate. ATP + D-Ribose 5-phosphate <=> AMP + 5-Phospho-alpha-D-ribose 1-diphosphate (R01049, EC 2.7.6.1). Catalysed by ribose-phosphate pyrophosphokinase: prsA (KU6B_07320).
D-Lysine <=> 6-Amino-2-oxohexanoate. D-Lysine + 2-Oxo acid <=> 6-Amino-2-oxohexanoate + D-Amino acid (R02851, EC 2.6.1.21). Catalysed by D-alanine transaminase: KU6B_09010.
L-Serine <=> O-Acetyl-L-serine. L-Serine + Acetyl-CoA <=> O-Acetyl-L-serine + CoA (R00586, EC 2.3.1.30). Catalysed by serine O-acetyltransferase: cysE (KU6B_23020), KU6B_53010.
Hydrogen sulfide + O-Acetyl-L-serine <=> Acetate + L-Cysteine. O-Acetyl-L-serine + Hydrogen sulfide <=> L-Cysteine + Acetate (R00897, EC 2.5.1.47). Catalysed by cysteine synthase: cysM (KU6B_01030), cysK1 (KU6B_17050), cysK (KU6B_31640).
L-Serine <=> 5,10-Methylenetetrahydromethanopterin. L-Serine + 5,6,7,8-Tetrahydromethanopterin <=> 5,10-Methylenetetrahydromethanopterin + Glycine + H2O (R09099, EC 2.1.2.1). Catalysed by glycine hydroxymethyltransferase: glyA_1, glyA_2.
2-Phospho-D-glycerate <=> 3-Phospho-D-glycerate (R01518, EC 5.4.2.11, 5.4.2.12). Catalysed by 2,3-bisphosphoglycerate-dependent phosphoglycerate mutase: KU6B_45080; 2,3-bisphosphoglycerate-independent phosphoglycerate mutase: gpmI (KU6B_51680).
alpha-D-Glucose 6-phosphate <=> beta-D-Fructose 6-phosphate (R02740, EC 5.3.1.9). Catalysed by glucose-6-phosphate isomerase: pgi.
Homogentisate <=> 4-Maleylacetoacetate. Homogentisate + Oxygen <=> 4-Maleylacetoacetate (R02519, EC 1.13.11.5). Catalysed by homogentisate 1,2-dioxygenase: hmgA (KU6B_12200).
4-Maleylacetoacetate <=> 4-Fumarylacetoacetate (R03181, EC 5.2.1.2). Catalysed by maleylacetoacetate isomerase: KU6B_12210, KU6B_15770.
2,5-Dihydroxybenzoate <=> Maleylpyruvate. 2,5-Dihydroxybenzoate + Oxygen <=> Maleylpyruvate (R02656, EC 1.13.11.4). Catalysed by gentisate 1,2-dioxygenase: KU6B_12360, KU6B_15780.
Maleylpyruvate <=> 3-Fumarylpyruvate (R03868, EC 5.2.1.4). Catalysed by maleylpyruvate isomerase: KU6B_12370, KU6B_15790.
3-Fumarylpyruvate <=> Fumarate + Pyruvate. 3-Fumarylpyruvate + H2O <=> Fumarate + Pyruvate (R01085, EC 3.7.1.20). Catalysed by fumarylpyruvate hydrolase: KU6B_12350, KU6B_15760, KU6B_32900.
4-Hydroxybenzoate <=> Phenol. 4-Hydroxybenzoate <=> Phenol + CO2 (R01238, EC 4.1.1.61). Catalysed by flavin prenyltransferase: ubiX (KU6B_09800).
3,4-Dihydroxybenzoate <=> 3-Carboxy-cis,cis-muconate. 3,4-Dihydroxybenzoate + Oxygen <=> 3-Carboxy-cis,cis-muconate (R01631, EC 1.13.11.3). Catalysed by protocatechuate 3,4-dioxygenase, alpha subunit: pcaG (KU6B_02920); protocatechuate 3,4-dioxygenase, beta subunit: pcaH (KU6B_02910).
Formate <=> CO2. Formate + NAD+ <=> H+ + CO2 + NADH (R00519, EC 1.17.1.9). Catalysed by formate dehydrogenase major subunit: fdsA (KU6B_05690), KU6B_19570, KU6B_40170, KU6B_43370; formate dehydrogenase iron-sulfur subunit: fdsB (KU6B_05680), KU6B_19580; formate dehydrogenase subunit delta: fdsD (KU6B_05710); formate dehydrogenase subunit gamma: fdsG (KU6B_05670), KU6B_19590; formate dehydrogenase beta subunit: KU6B_17710, KU6B_40180.
4-Hydroxybenzoate <=> 3,4-Dihydroxybenzoate. 4-Hydroxybenzoate + Oxygen + NADPH + H+ <=> 3,4-Dihydroxybenzoate + NADP+ + H2O (R01298, EC 1.14.13.2). Catalysed by p-hydroxybenzoate 3-monooxygenase: pobA (KU6B_02900).
4-Hydroxybenzoate <=> 4-Hydroxybenzoyl-CoA. ATP + 4-Hydroxybenzoate + CoA <=> AMP + Diphosphate + 4-Hydroxybenzoyl-CoA (R01300, EC 6.2.1.27). Catalysed by 4-hydroxybenzoate-CoA ligase: KU6B_38090.
Benzoyl-CoA <=> 2,3-Epoxy-2,3-dihydrobenzoyl-CoA. Benzoyl-CoA + NADPH + H+ + Oxygen <=> 2,3-Epoxy-2,3-dihydrobenzoyl-CoA + NADP+ + H2O (R09555, EC 1.14.13.208). Catalysed by benzoyl-CoA 2,3-epoxidase subunit A: KU6B_38040; benzoyl-CoA 2,3-epoxidase subunit B: KU6B_38050.
4-Hydroxybenzoate <=> 4-Hydroxybenzoyl-CoA. 4-Hydroxybenzoyl-CoA + H2O <=> 4-Hydroxybenzoate + CoA (R01301, EC 3.1.2.23). Catalysed by 4-hydroxybenzoyl-CoA thioesterase: KU6B_15610, KU6B_38030, KU6B_60090.
Benzoate <=> Benzoyl-CoA. ATP + Benzoate + CoA <=> AMP + Diphosphate + Benzoyl-CoA (R01422, EC 6.2.1.25). Catalysed by 4-hydroxybenzoate-CoA ligase: KU6B_38090.
3-Hydroxybenzoate <=> 2,5-Dihydroxybenzoate. 3-Hydroxybenzoate + Oxygen + NADH + H+ <=> 2,5-Dihydroxybenzoate + NAD+ + H2O (R02589, EC 1.14.13.24). Catalysed by 3-hydroxybenzoate 6-monooxygenase: KU6B_12340.
Nicotinate <=> 6-Hydroxynicotinate. Nicotinate + NADP+ + H2O <=> 6-Hydroxynicotinate + NADPH + H+ (R01720, EC 1.17.1.5). Catalysed by nicotinate dehydrogenase medium molybdopterin subunit: KU6B_09420, KU6B_24970.
Formaldehyde <=> S-(Hydroxymethyl)glutathione. Glutathione + Formaldehyde <=> S-(Hydroxymethyl)glutathione (R06982, EC 4.4.1.22). Catalysed by S-(hydroxymethyl)glutathione synthase: gfa (KU6B_56540).
S-(Hydroxymethyl)glutathione <=> S-Formylglutathione. S-(Hydroxymethyl)glutathione + NAD+ <=> S-Formylglutathione + NADH + H+ (R06983, EC 1.1.1.284). Catalysed by S-(hydroxymethyl)glutathione dehydrogenase / alcohol dehydrogenase: adhI_1 (KU6B_01990), KU6B_14420, KU6B_44890, adhI_2 (KU6B_56440).
S-Formylglutathione <=> Formate. S-Formylglutathione + H2O <=> Formate + Glutathione (R00527, EC 3.1.2.12). Catalysed by S-formylglutathione hydrolase: fghA (KU6B_02180), KU6B_56430.
Methylamine <=> N-Methyl-L-glutamate. Methylamine + L-Glutamate <=> Ammonia + N-Methyl-L-glutamate (R01586, EC 2.1.1.21). Catalysed by methylamine---glutamate N-methyltransferase subunit A: KU6B_39930; methylamine---glutamate N-methyltransferase subunit B: fwdC (KU6B_39940); methylamine---glutamate N-methyltransferase subunit C: glxD (KU6B_39950).
N-Methyl-L-glutamate <=> Formaldehyde. N-Methyl-L-glutamate + Acceptor + H2O <=> L-Glutamate + Formaldehyde + Reduced acceptor (R00609, EC 1.5.99.5). Catalysed by methylglutamate dehydrogenase subunit A: KU6B_10500, soxB2 (KU6B_39810); methylglutamate dehydrogenase subunit B: KU6B_10520, soxD_3 (KU6B_39820); methylglutamate dehydrogenase subunit C: KU6B_10530, KU6B_39830; methylglutamate dehydrogenase subunit D: KU6B_10540, KU6B_39840.
L-Aspartate 4-semialdehyde <=> (2S,4S)-4-Hydroxy-2,3,4,5-tetrahydrodipicolinate. L-Aspartate 4-semialdehyde + Pyruvate <=> (2S,4S)-4-Hydroxy-2,3,4,5-tetrahydrodipicolinate + H2O (R10147, EC 4.3.3.7). Catalysed by 4-hydroxy-tetrahydrodipicolinate synthase: KU6B_16950, KU6B_33840, dapA (KU6B_42980), KU6B_55610.
5-Hydroxyectoine <=> (2S,3S)-2-Acetamido-3-hydroxy-4-aminobutyrate. 5-Hydroxyectoine + H2O <=> (2S,3S)-2-Acetamido-3-hydroxy-4-aminobutyrate (R13638, EC 3.5.4.44). Catalysed by ectoine hydrolase: KU6B_39230.
2-Oxohept-3-enedioate <=> 2,4-Dihydroxyhept-2-enedioate. 2-Oxohept-3-enedioate + H2O <=> 2,4-Dihydroxyhept-2-enedioate (R04132, EC 4.2.1.-). Catalysed by 2-oxo-hept-3-ene-1,7-dioate hydratase: hpaH2 (KU6B_37620).
3-Hydroxypimeloyl-CoA <=> 3-Oxopimeloyl-CoA. 3-Hydroxypimeloyl-CoA + NAD+ <=> 3-Oxopimeloyl-CoA + NADH + H+ (R05305, EC 1.1.1.35). Catalysed by 3-hydroxyacyl-CoA dehydrogenase / enoyl-CoA hydratase / 3-hydroxybutyryl-CoA epimerase: KU6B_12670; 3-hydroxyacyl-CoA dehydrogenase: KU6B_04100, KU6B_13460, KU6B_60010.
3-Oxopimeloyl-CoA <=> Glutaryl-CoA. 3-Oxopimeloyl-CoA + CoA <=> Glutaryl-CoA + Acetyl-CoA (R05586, EC 2.3.1.16). Catalysed by acetyl-CoA acyltransferase: KU6B_13470.
Dimethylamine <=> Methylamine. Dimethylamine + H2O + Electron-transferring flavoprotein <=> Methylamine + Formaldehyde + Reduced electron-transferring flavoprotein (R01588, EC 1.5.8.1). Catalysed by dimethylamine/trimethylamine dehydrogenase: KU6B_04850.
Trimethylamine <=> Dimethylamine. Trimethylamine + H2O + Electron-transferring flavoprotein <=> Dimethylamine + Formaldehyde + Reduced electron-transferring flavoprotein (R02511, EC 1.5.8.2). Catalysed by dimethylamine/trimethylamine dehydrogenase: KU6B_04850.
Xanthine <=> Urate. Xanthine + NAD+ + H2O <=> Urate + NADH + H+ (R02103, EC 1.17.1.4). Catalysed by xanthine dehydrogenase molybdenum-binding subunit: KU6B_09750; xanthine dehydrogenase FAD-binding subunit: KU6B_05120; xanthine dehydrogenase small subunit: xdhA (KU6B_09440), KU6B_10320; xanthine dehydrogenase large subunit: KU6B_09430, xdhB1 (KU6B_10330).
5-Hydroxyisourate <=> 5-Hydroxy-2-oxo-4-ureido-2,5-dihydro-1H-imidazole-5-carboxylate. 5-Hydroxyisourate + H2O <=> 5-Hydroxy-2-oxo-4-ureido-2,5-dihydro-1H-imidazole-5-carboxylate (R06601, EC 3.5.2.17). Catalysed by 5-hydroxyisourate hydrolase: KU6B_04990.
(S)-Allantoin <=> Allantoate. (S)-Allantoin + H2O <=> Allantoate (R02425, EC 3.5.2.5). Catalysed by allantoinase: KU6B_04980, KU6B_46290.
Urea <=> HCO3- + Ammonia. Urea + 2 H2O <=> HCO3- + 2 Ammonia (R13420, EC 3.5.1.5). Catalysed by urease subunit beta: ureB (KU6B_43920); urease subunit gamma: ureA (KU6B_43940).
Ammonia <=> L-Glutamine. ATP + L-Glutamate + Ammonia <=> ADP + Orthophosphate + L-Glutamine (R00253, EC 6.3.1.2). Catalysed by glutamine synthetase: glnA2 (KU6B_05830), glnA (KU6B_32380), KU6B_37320, KU6B_37350, KU6B_39360, KU6B_39960.
(S)-Ureidoglycine <=> (S)-Ureidoglycolate. (S)-Ureidoglycine + H2O <=> (S)-Ureidoglycolate + Ammonia (R05554, EC 3.5.3.26). Catalysed by (S)-ureidoglycine aminohydrolase: KU6B_04940.
(S)-Allantoin <=> (R)(-)-Allantoin (R03925, EC 5.1.99.3). Catalysed by allantoin racemase: KU6B_13700, KU6B_57960.
Urate <=> 5-Hydroxyisourate. Urate + NADH + H+ + Oxygen <=> 5-Hydroxyisourate + NAD+ + H2O (R09514, EC 1.14.13.113). Catalysed by FAD-dependent urate hydroxylase: KU6B_15890.
Acrylic acid <=> Acrylamide. Acrylic acid + Ammonia <=> Acrylamide + H2O (R05551, EC 3.5.1.4). Catalysed by amidase: KU6B_06420, KU6B_32120, KU6B_44920, KU6B_57680.
Acrylamide <=> Acrylonitrile. Acrylamide <=> Acrylonitrile + H2O (R05379, EC 4.2.1.84). Catalysed by nitrile hydratase subunit alpha: nthA (KU6B_37160); nitrile hydratase subunit beta: nthB (KU6B_37150).
3'-Phosphoadenylyl sulfate <=> Adenylyl sulfate. 3'-Phosphoadenylyl sulfate + H2O <=> Adenylyl sulfate + Orthophosphate (R00508, EC 3.1.3.7). Catalysed by 3'(2'), 5'-bisphosphate nucleotidase: KU6B_52210.
Sulfite <=> Sulfate. Sulfite + Quinone + H2O <=> Sulfate + Hydroquinone (R11487, EC 1.8.5.6). Catalysed by sulfite dehydrogenase (quinone) subunit SoeA: KU6B_52920; sulfite dehydrogenase (quinone) subunit SoeB: KU6B_52910; sulfite dehydrogenase (quinone) subunit SoeC: KU6B_52900.

This pathway is Microbial metabolism in diverse environments - Mameliella alba.
KEGG pathway malu01120
